iMK1208 (Sco-GEM): Arginine and proline metabolism
Organism: Streptomyces coelicolor A3(2)
31 reactions and 35 genes.
The model file names no subsystems; reactions are grouped by the subsystem or pathway that their identifiers have in BiGG, VMH, KEGG or MetaCyc, so a group may be only a fragment of its pathway.

1. acetylornithine transaminase, EC 2.6.1.11
   N2-Acetyl-L-ornithine + 2-Oxoglutarate <-> N-Acetyl-L-glutamate 5-semialdehyde + L-Glutamate  (cytoplasm)
   Genes: SCO1577

2. N-acetyl-g-glutamyl-phosphate reductase, EC 1.2.1.38
   N-Acetyl-L-glutamate 5-semialdehyde + NADP+ + Phosphate <-> N-Acetyl-L-glutamyl 5-phosphate + H+ + NADPH  (cytoplasm)
   Genes: SCO1580

3. N-acetylglutamate synthase, EC 2.3.1.1
   Acetyl-CoA + L-Glutamate -> N-Acetyl-L-glutamate + CoA + H+  (cytoplasm)
   Genes: SCO1579 or SCO3376

4. acetylglutamate kinase, EC 2.7.2.8
   N-Acetyl-L-glutamate + ATP -> N-Acetyl-L-glutamyl 5-phosphate + ADP  (cytoplasm)
   Genes: SCO1578

5. glutamate 5-kinase, EC 2.7.2.11
   ATP + L-Glutamate -> ADP + L-Glutamate 5-phosphate  (cytoplasm)
   Genes: SCO2587

6. glutamate-5-semialdehyde dehydrogenase, EC 1.2.1.41
   L-Glutamate 5-phosphate + H+ + NADPH -> L-Glutamate 5-semialdehyde + NADP+ + Phosphate  (cytoplasm)
   Genes: SCO2585

7. L-glutamate 5-semialdehyde dehydratase (spontaneous)
   L-Glutamate 5-semialdehyde -> 1-Pyrroline-5-carboxylate + H2O + H+  (cytoplasm)
   Genes: none (spontaneous)

8. 1-pyrroline-5-carboxylate dehydrogenase, EC 1.2.1.88, 1.5.1.12
   1-Pyrroline-5-carboxylate + 2 H2O + NAD+ -> L-Glutamate + H+ + NADH  (cytoplasm)
   Genes: SCO5520

9. pyrroline-5-carboxylate reductase, EC 1.5.1.2
   1-Pyrroline-5-carboxylate + 2 H+ + NADPH -> NADP+ + L-Proline  (cytoplasm)
   Genes: SCO3337

10. Proline dehydrogenase, EC 1.5.-.-, 1.5.99.8
   FAD + L-Proline -> 1-Pyrroline-5-carboxylate + FADH2 + H+  (cytoplasm)

11. adenosylmethionine decarboxylase, EC 4.1.1.50
   S-Adenosyl-L-methionine + H+ -> S-Adenosylmethioninamine + CO2  (cytoplasm)

12. aminopropylcadaverine synthase, EC 2.5.1, 2.5.1.16
   1,5-Diaminopentane + S-Adenosylmethioninamine -> 5-Methylthioadenosine + H+ + N-3-aminopropyl-1,5-diaminopentane  (cytoplasm)
   Genes: SCO3655 or SCO2455

13. methylthioadenosine nucleosidase, EC 3.2.2.16, 3.2.2.9
   5-Methylthioadenosine + H2O -> 5-Methylthio-D-ribose + Adenine  (cytoplasm)
   Genes: SCO5431

14. 5'-methylthioadenosine phosphorylase, EC 2.4.2.28
   5-Methylthioadenosine + Phosphate -> 5-Methylthio-5-deoxy-D-ribose 1-phosphate + Adenine  (cytoplasm)
   Genes: SCO3188

15. 5-methylthioribose-1-phosphate isomerase, EC 5.3.1.23
   5-Methylthio-5-deoxy-D-ribose 1-phosphate <-> 5-Methylthio-5-deoxy-D-ribulose 1-phosphate  (cytoplasm)
   Genes: SCO3014

16. spermidine synthase, EC 2.5.1.16
   S-Adenosylmethioninamine + Putrescine -> 5-Methylthioadenosine + H+ + Spermidine  (cytoplasm)
   Genes: SCO3655 or SCO2455

17. agmatine deiminase
   Agmatine + H2O -> N-Carbamoylputrescine + Ammonium  (cytoplasm)
   Genes: SCO5527

18. agmatinase, EC 3.5.3.11
   Agmatine + H2O -> Putrescine + Urea  (cytoplasm)
   Genes: SCO2770

19. Putrescine Transaminase, EC 2.6.1.29, 2.6.1.82
   2-Oxoglutarate + Putrescine -> 4-Aminobutanal + L-Glutamate  (cytoplasm)
   Genes: SCO1284

20. Aminobutyraldehyde dehydrogenase, EC 1.2.1.-, 1.2.1.19, 1.2.1.3
   4-Aminobutanal + H2O + NAD+ -> 4-Aminobutanoate + 2 H+ + NADH  (cytoplasm)
   Genes: SCO5657 or SCO5666

21. 4-aminobutyrate transaminase, EC 2.6.1.19
   4-Aminobutanoate + 2-Oxoglutarate -> L-Glutamate + Succinic semialdehyde  (cytoplasm)
   Genes: SCO5676 or SCO7034

22. succinate-semialdehyde dehydrogenase (NADP), EC 1.2.1.16, 1.2.1.79
   H2O + NADP+ + Succinic semialdehyde -> 2 H+ + NADPH + Succinate  (cytoplasm)
   Genes: SCO1204 or SCO4780 or SCO7035

23. aminopeptidase (pro-gly)
   H2O + L-Prolinylglycine -> Glycine + L-Proline  (cytoplasm)
   Genes: SCO2018 or SCO2635 or SCO2643

24. argininosuccinate synthase, EC 6.3.4.5
   L-Aspartate + ATP + L-Citrulline -> AMP + N(omega)-(L-Arginino)succinate + H+ + Diphosphate  (cytoplasm)
   Genes: SCO7036

25. argininosuccinate lyase, EC 4.3.2.1
   N(omega)-(L-Arginino)succinate <-> L-Arginine + Fumarate  (cytoplasm)
   Genes: SCO1570

26. carbamoyl-phosphate synthase (glutamine-hydrolysing), EC 6.3.5.5
   2 ATP + L-Glutamine + H2O + Bicarbonate -> 2 ADP + Carbamoyl phosphate + L-Glutamate + 2 H+ + Phosphate  (cytoplasm)
   Genes: SCO1483 and SCO1484

27. L-hydroxyproline reductase (NADP), EC 1.5.1.12, 1.5.1.2
   L-1-Pyrroline-3-hydroxy-5-carboxylate + 2 H+ + NADPH -> trans-4-Hydroxy-L-proline + NADP+  (cytoplasm)
   Genes: SCO3337

28. Ornithine Decarboxylase, EC 4.1.1.17
   H+ + Ornithine -> CO2 + Putrescine  (cytoplasm)
   Genes: SCO6035

29. ornithine transaminase, EC 2.6.1.13
   2-Oxoglutarate + Ornithine -> L-Glutamate + L-Glutamate 5-semialdehyde  (cytoplasm)
   Genes: SCO1223

30. L-1-pyrroline-3-hydroxy-5-carboxylate dehydrogenase, EC 1.2.1.88, 1.5.1, 1.5.1.12
   L-1-Pyrroline-3-hydroxy-5-carboxylate + 2 H2O + NAD+ -> L-erythro-4-Hydroxyglutamate + H+ + NADH  (cytoplasm)
   Genes: SCO5520

31. L-erythro-4-Hydroxyglutamate:2-oxoglutarate aminotransferase, EC 2.6.1.23
   2-Oxoglutarate + L-erythro-4-Hydroxyglutamate -> 4-Hydroxy-2-oxoglutarate + L-Glutamate  (cytoplasm)
   Genes: SCO4645 or SCO3658